bisabolene biosynthesis (engineered) in an organism or community that the file does not name
Subsystem of Mergem of draft translated to metanetx (mergem v1.1.0) (natJimenez/eukaryo_methods), a genome-scale metabolic model of an organism or community that the file does not name. It holds 3 reactions and 17 genes.
The model file names no subsystems; reactions are grouped by the subsystem or pathway that their identifiers have in BiGG, VMH, KEGG or MetaCyc, so a group may be only a fragment of its pathway.

reaction | equation | compartment | EC | gene rule | PMID
MNXR100796~~: isopentenyl-diphosphate Δ-isomerase | isopentenyl diphosphate ⇌ prenyl diphosphate | cytosol | - | gp_EGV__NINE____FIVE____ONE____ZERO____THREE______FOUR____SIX______ONE__ or gp_EGW__ONE____THREE____SIX____EIGHT____FIVE______FOUR____SIX______ONE__ or gp_EGV__NINE____FIVE____ONE____ZERO____TWO______FOUR____SIX______ONE__ | -
MNXR97512~~: prenyltransferase | prenyl diphosphate + isopentenyl diphosphate → diphosphate + geranyl diphosphate | cytosol | - | gp_EGW__ONE____ZERO____THREE____FIVE____SEVEN______FOUR____SIX______ONE__ or gp_EGW__ZERO____ZERO____EIGHT____NINE____FIVE______FOUR____SIX______ONE__ or gp_EGW__ZERO____TWO____SIX____ONE____ZERO______FOUR____SIX______ONE__ or gp_EGV__NINE____EIGHT____ZERO____SEVEN____FIVE______FOUR____SIX______ONE__ or gp_EGW__ZERO____FOUR____FOUR____FIVE____EIGHT______FOUR____SIX______ONE__ or gp_EGV__NINE____EIGHT____NINE____ONE____THREE______FOUR____SIX______ONE__ or gp_EGV__NINE____FOUR____SIX____FIVE____ZERO______FOUR____SIX______ONE__ or gp_EGW__ONE____TWO____EIGHT____NINE____SIX______FOUR____SIX______ONE__ or gp_EGW__ZERO____ONE____THREE____ONE____SIX______FOUR____SIX______ONE__ or gp_EGW__ONE____ONE____FIVE____FOUR____SIX______FOUR____SIX______ONE__ or gp_EGW__ONE____ZERO____THREE____SIX____ZERO______FOUR____SIX______ONE__ or gp_EGW__ZERO____TWO____TWO____ONE____ONE______FOUR____SIX______ONE__ or gp_EGV__NINE____THREE____FIVE____NINE____THREE______FOUR____SIX______ONE__ or gp_EGW__ONE____ZERO____ONE____EIGHT____FIVE______FOUR____SIX______ONE__ | -
MNXR191085: farnesyl diphosphate synthase | geranyl diphosphate + isopentenyl diphosphate → (2E,6E)-farnesyl diphosphate + diphosphate | cytosol | - | gp_EGW__ZERO____ZERO____EIGHT____NINE____FIVE______FOUR____SIX______ONE__ or gp_EGV__NINE____EIGHT____ZERO____SEVEN____FIVE______FOUR____SIX______ONE__ | -

Genes: gp_EGW__ZERO____ZERO____EIGHT____NINE____FIVE______FOUR____SIX______ONE__, gp_EGV__NINE____EIGHT____ZERO____SEVEN____FIVE______FOUR____SIX______ONE__, gp_EGW__ONE____ZERO____THREE____FIVE____SEVEN______FOUR____SIX______ONE__, gp_EGW__ZERO____TWO____SIX____ONE____ZERO______FOUR____SIX______ONE__, gp_EGW__ZERO____FOUR____FOUR____FIVE____EIGHT______FOUR____SIX______ONE__, gp_EGV__NINE____EIGHT____NINE____ONE____THREE______FOUR____SIX______ONE__, gp_EGV__NINE____FOUR____SIX____FIVE____ZERO______FOUR____SIX______ONE__, gp_EGW__ONE____TWO____EIGHT____NINE____SIX______FOUR____SIX______ONE__, gp_EGW__ZERO____ONE____THREE____ONE____SIX______FOUR____SIX______ONE__, gp_EGW__ONE____ONE____FIVE____FOUR____SIX______FOUR____SIX______ONE__, gp_EGW__ONE____ZERO____THREE____SIX____ZERO______FOUR____SIX______ONE__, gp_EGW__ZERO____TWO____TWO____ONE____ONE______FOUR____SIX______ONE__, gp_EGV__NINE____THREE____FIVE____NINE____THREE______FOUR____SIX______ONE__, gp_EGW__ONE____ZERO____ONE____EIGHT____FIVE______FOUR____SIX______ONE__, gp_EGV__NINE____FIVE____ONE____ZERO____THREE______FOUR____SIX______ONE__, gp_EGW__ONE____THREE____SIX____EIGHT____FIVE______FOUR____SIX______ONE__, gp_EGV__NINE____FIVE____ONE____ZERO____TWO______FOUR____SIX______ONE__